Organism: Mus musculus
Category: Metabolite Pathway / Metabolic

Description:
A triglyceride (TG, triacylglycerol, TAG, or triacylglyceride) is an ester derived from glycerol and three fatty acids. Triglycerides are the main constituents of body fat in humans and other animals, as well as vegetable fat. They are also present in the blood to enable the bidirectional transference of adipose fat and blood glucose from the liver, and are a major component of human skin oils. (Wikipedia) De novo biosynthesis of triglycerides is also known as the phosphatidic acid pathway, and it is mainly associated with the liver and adipose tissue. All membrane-localized enzymes are coloured dark green in the image. First, dihydroxyacetone phosphate (or glycerone phosphate) from glycolysis is used by the cytosolic enzyme glycerol-3-phosphate dehydrogenase [NAD(+)] to synthesize sn-glycerol 3-phosphate. Second, the mitochondrial outer membrane enzyme glycerol-3-phosphate acyltransferase esterifies an acyl-group to the sn-1 position of sn-glycerol 3-phosphate to form 1-acyl-sn-glycerol 3-phosphate (lysophosphatidic acid or LPA). The next three steps are localized to the endoplasmic reticulum membrane. The enzyme 1-acyl-sn-glycerol-3-phosphate acyltransferase converts LPA into phosphatidic acid (1,2-diacyl-sn-glycerol 3-phosphate) by esterifying an acyl-group to the sn-2 position of the glycerol backbone. Next, magnesium-dependent phosphatidate phosphatase catalyzes the conversion of phosphatidic acid into diacylglycerol. Last, the enzyme diacylglycerol O-acyltransferase synthesizes triacylglycerol from diacylglycerol and a fatty acyl-CoA.

Proteins:
Glycerol-3-phosphate dehydrogenase [NAD(+)], cytoplasmic (Gpd1, P13707)

Metabolites:
Coenzyme A; DG(8:0/21:0/0:0); Dihydroxyacetone phosphate; Glycerol 3-phosphate; Heneicosanoyl-CoA; Hydrogen Ion; Isononadecanoyl-CoA; LysoPA(8:0/0:0); NAD; NADH; Octanoyl-CoA; PA(8:0/21:0); Phosphate; TG(8:0/21:0/i-19:0); Water

Reactions among these elements:
1. Dihydroxyacetone phosphate + NADH => Glycerol 3-phosphate + NAD; catalyst: Glycerol-3-phosphate dehydrogenase [NAD(+)], cytoplasmic (Gpd1)
2. Octanoyl-CoA + Glycerol 3-phosphate => Coenzyme A + LysoPA(8:0/0:0); catalyst: Glycerol-3-phosphate acyltransferase (Gpam)
3. LysoPA(8:0/0:0) + Heneicosanoyl-CoA => Coenzyme A + PA(8:0/21:0); catalyst: 1-Acyl-sn-glycerol-3-phosphate acyltransferase
4. PA(8:0/21:0) + Water => DG(8:0/21:0/0:0) + Phosphate; catalyst: Phosphatidate phosphatase
5. DG(8:0/21:0/0:0) + Isononadecanoyl-CoA => TG(8:0/21:0/i-19:0) + Coenzyme A; catalyst: Diacylglycerol O-acyltransferase

References:
PMID 3027100, PMID 3755721, PMID 3015943, PMID 1721057, PMID 16682971, PMID 16141072, PMID 9299423, PMID 14656967, PMID 15367102, PMID 11792863, PMID 11138012, PMID 9789033

Pathway: De Novo Triacylglycerol Biosynthesis TG(8:0/21:0/i-19:0) (SMP0145792)